# Biosynthesis of nucleotide sugars - Mycoplasmoides pneumoniae 309
KEGG pathway mpm01250
Organism: Mycoplasmoides pneumoniae 309 (Prokaryotes > Bacteria > Mycoplasmatota > Mycoplasmoides)
Genes are placed on KEGG's reference pathway by orthology. The organism may not use every step.
Class: Pathway map

[UDP-Galf biosynthesis, UDP-Glc => UDP-Galf (module M01004, complete in this genome)]
Step 1: UDP-glucose <=> UDP-alpha-D-galactose (R00291, EC 5.1.3.2). Catalysed by UDP-glucose 4-epimerase: galE (MPNA2570).
Step 2: UDP-alpha-D-galactose <=> UDP-alpha-D-galactofuranose (R00505, EC 5.4.99.9). Catalysed by UDP-galactopyranose mutase: glf (MPNA2780).

[Further reactions]
- D-Mannose 6-phosphate <=> D-Mannose 1-phosphate (R01818, EC 5.4.2.8). Catalysed by phosphomannomutase: cpsG (MPNA0660).
- D-Glucose 1-phosphate => UDP-glucose. UTP + D-Glucose 1-phosphate <=> Diphosphate + UDP-glucose (R00289, EC 2.7.7.9). Catalysed by UTP--glucose-1-phosphate uridylyltransferase: gtaB (MPNA6670).
- alpha-D-Glucose 6-phosphate <=> D-Fructose 6-phosphate (R13199, EC 5.3.1.9). Catalysed by glucose-6-phosphate isomerase: pgi (MPNA2500).
- UDP-L-arabinose <=> UDP-L-arabinofuranose (R09009, EC 5.4.99.9). Catalysed by UDP-galactopyranose mutase: glf.

[Modules complete in this genome]
- UDP-Galf biosynthesis, UDP-Glc => UDP-Galf (M01004)
